One subsystem of SRR9274680.asm1 (Gibbons-Lab/2021_microbiome_course_data), a genome-scale metabolic model of an organism or community that the file does not name: 3 reactions and 1 gene.
The model file names no subsystems; reactions are grouped by the subsystem or pathway that their identifiers have in BiGG, VMH, KEGG or MetaCyc, so a group may be only a fragment of its pathway.

1. Adenylate kinase (d form)
   DAMP + DATP <-> 2 DADP  (cytosol)
   Genes: k141_65_41
   MetaNetX MNXR95454

2. Adenylate kinase
   CMP + CTP <-> 2 CDP  (cytosol)
   Genes: k141_65_41
   MetaNetX MNXR96876

3. Adenylate kinase
   CTP + DCMP <-> CDP + DCDP  (cytosol)
   Genes: k141_65_41
   MetaNetX MNXR97054

Subsystem: Nucleotides